acIB2-FNE-F8 (celawson87/reverseEcology): Alanine, aspartate and glutamate metabolism
Organism: an organism or community that the file does not name
10 reactions and 19 genes.
The model file names no subsystems; reactions are grouped by the subsystem or pathway that their identifiers have in BiGG, VMH, KEGG or MetaCyc, so a group may be only a fragment of its pathway.

1. L-1-Pyrroline-5-carboxylate:NAD+ oxidoreductase (rxn00503_c), EC 1.5.1.12
   2 H2O + NAD + 1-Pyrroline-5-carboxylate ⇌ NADH + L-Glutamate + H+  (cytosol)
   Genes: acIB2-FNE-F8_CDS_2616 or acIB2-FNE-F8_CDS_2426

2. L-Glutamate:ammonia ligase (ADP-forming) (rxn00187_c), EC 6.3.1.2
   ATP + NH3 + L-Glutamate → ADP + Phosphate + L-Glutamine + H+  (cytosol)
   Genes: acIB2-FNE-F8_CDS_3987 or acIB2-FNE-F8_CDS_2329

3. L-Glutamate:NADP+ oxidoreductase (transaminating) (rxn00085_c), EC 1.4.1.13
   NADP + 2 L-Glutamate ⇌ NADPH + 2-Oxoglutarate + L-Glutamine + H+  (cytosol)
   Genes: acIB2-FNE-F8_CDS_3639 and acIB2-FNE-F8_CDS_3638

4. L-Aspartate:2-oxoglutarate aminotransferase (rxn00260_c), EC 2.6.1.1
   2-Oxoglutarate + L-Aspartate ⇌ L-Glutamate + Oxaloacetate  (cytosol)
   Genes: acIB2-FNE-F8_CDS_3591 or acIB2-FNE-F8_CDS_2266

5. L-Glutamate:NADP+ oxidoreductase (deaminating) (rxn00184_c), EC 1.4.1.3, 1.4.1.4
   H2O + NADP + L-Glutamate ⇌ NADPH + NH3 + 2-Oxoglutarate + H+  (cytosol)
   Genes: acIB2-FNE-F8_CDS_2352

6. 4-Aminobutanoate:2-oxoglutarate aminotransferase (rxn01204_c), EC 2.6.1.19
   2-Oxoglutarate + GABA ⇌ L-Glutamate + 4-Oxobutanoate  (cytosol)
   Genes: acIB2-FNE-F8_CDS_2010 or acIB2-FNE-F8_CDS_2080 or acIB2-FNE-F8_CDS_2560 or acIB2-FNE-F8_CDS_2844 or acIB2-FNE-F8_CDS_2525

7. L-Glutamate:NAD+ oxidoreductase (deaminating) (rxn00182_c), EC 1.4.1.2, 1.4.1.3, 1.4.1.4
   H2O + NAD + L-Glutamate ⇌ NADH + NH3 + 2-Oxoglutarate + H+  (cytosol)
   Genes: acIB2-FNE-F8_CDS_2352

8. L-Citrulline:L-aspartate ligase (AMP-forming) (rxn01434_c), EC 6.3.4.5
   ATP + L-Aspartate + Citrulline ⇌ PPi + AMP + L-Argininosuccinate  (cytosol)
   Genes: acIB2-FNE-F8_CDS_3209 or acIB2-FNE-F8_CDS_2055

9. N-(L-Argininosuccinate) arginie-lyase (rxn00802_c), EC 4.3.2.1
   L-Argininosuccinate ⇌ L-Arginine + Fumarate  (cytosol)
   Genes: acIB2-FNE-F8_CDS_3690

10. L-Alanine:NAD+ oxidoreductase (deaminating) (rxn00278_c), EC 1.4.1.1
   H2O + NAD + L-Alanine ⇌ NADH + NH3 + Pyruvate + H+  (cytosol)
   Genes: acIB2-FNE-F8_CDS_2455 or acIB2-FNE-F8_CDS_3849